Ascorbate and aldarate metabolism in Homo sapiens
Subsystem of Imatm1 (ssbio/Alveolar-Macrophage), a genome-scale metabolic model of Homo sapiens. It holds 3 reactions and 2 genes.

- ascorbate + lipoic acid ⇌ dehydroascorbic acid + dihydrolipoate in the cytosol. MAR06394 (EC 1.8.5.-), no gene assigned. PMID 11160563.
- dehydroascorbic acid + H+ + NADPH → ascorbate + NADP+ in the cytosol. MAR06396, encoded by GLRX2 or GLRX.
- dehydroascorbic acid + 2 GSH → ascorbate + GSSG in the cytosol. glutathione:dehydroascorbate oxidoreductase, no gene assigned.